1290427.3 (emmamglass/PATHGENN): Glycolysis / Gluconeogenesis
Organism: Rickettsia prowazekii str. NMRC Madrid E
6 reactions and 8 genes.
The model file names no subsystems; reactions are grouped by the subsystem or pathway that their identifiers have in BiGG, VMH, KEGG or MetaCyc, so a group may be only a fragment of its pathway.
Gene identifiers with a prefix, such as rpr:RP805, appear to be sequence matches in KEGG and can belong to other species.

reaction | equation | compartment | EC | gene rule | PMID
rxn31329_c: Enzyme N6-(Dihydrolipoyl)Lysine:Nad+ Oxidoreductase; Dihydrolipoyl Dehydrogenase | Dihydrolipoamide-E + NAD <=> Enzyme N6-(lipoyl)lysine + NADH + H+ | cytosol | 1.8.1.4 | rpr:RP805 or rpo:MA1_02235 | -
rxn33867_c: Phosphoglucomutase | Glucose-1-phosphate <=> D-glucose-6-phosphate | cytosol | 5.4.2.2, 5.4.2.5 | stur:STURON_00823 | -
rxn03517_c: Ethanol:Cytochrome C Oxidoreductase | Ethanol + Pyrroloquinoline-quinone => Acetaldehyde + PQQH2 | cytosol | 1.1.2.8 | ptx:ABW99_14000 | -
rxn38077_c: DIHYDLIPACETRANS-RXN | Acetyl-CoA + Dihydrolipoamide <=> CoA + S-Acetyldihydrolipoamide | cytosol | 2.3.1.12 | rpr:RP530 | -
rxn34254_c: 2-(alpha-Hydroxyethyl)thiamine diphosphate:lipoamide | Lipoamide + 2-Hydroxyethyl-ThPP <=> TPP + S-Acetyldihydrolipoamide | cytosol | 1.2.4.1 | rpr:RP261 or rpn:H374_8280 or rpr:RP262 | -
rxn31361_c: pyruvate dehydrogenase E1 component alpha subunit | TPP + Pyruvate + H+ => 2-Hydroxyethyl-ThPP + CO2 | cytosol | 1.2.4.1, 2.2.1.6, 4.1.1.1 | rpr:RP261 or rpn:H374_8280 or rpr:RP262 | -

Genes: rpr:RP805, rpo:MA1_02235, rpr:RP261, rpn:H374_8280, rpr:RP262, stur:STURON_00823, ptx:ABW99_14000, rpr:RP530